Organism: Saccharomyces cerevisiae S288C
Source: YMDB

Proteins
Diacylglycerol O-acyltransferase 1 (DGA1, YOR245C, Q08650); Probable 1-acyl-sn-glycerol-3-phosphate acyltransferase (SLC1, YDL052C, P33333); Glycerol-3-phosphate O-acyltransferase 1 (GPT1, YBL011W, P32784); Glycerol-3-phosphate O-acyltransferase 2 (GPT2, YKR067W, P36148); Lysophospholipid acyltransferase (ALE1, YOR175C, Q08548); CTP-dependent diacylglycerol kinase 1 (DGK1, YOR311C, Q12382); Sterol esterase TGL1 (TGL1, YKL140W, P34163); Lipase 2 (TGL2, YDR058C, P54857); Lipase 3 (TGL3, YMR313C, P40308); Lipase 5 (TGL5, YOR081C, Q12043); Lipase 4 (TGL4, YKR089C, P36165); Monoglyceride lipase (YJU3, YKL094W, P28321); Phosphatidic acid phosphohydrolase 1 (PAH1, YMR165C, P32567); Lysophosphatidic acid:oleoyl-CoA acyltransferase 1 (LOA1, YPR139C, Q06508)

Metabolites
Coenzyme A; CDP; Palmitic acid; Glycerol 3-phosphate; Cytidine triphosphate; Glycerol; cerotic acid; hydron; water; phosphate; PA(16:0/16:1(9Z)); DG(10:0/30:0/0:0); LPA(10:0/0:0); MG(10:0/0:0/0:0); PA(10:0/10:0); TG(10:0/10:0/30:0)

Reactions of these enzymes among the pathway's metabolites
1. DG(10:0/30:0/0:0) + Cytidine triphosphate => PA(10:0/10:0) + Hydrogen Ion + CDP; enzyme: CTP-dependent diacylglycerol kinase 1 (DGK1)
2. PA(10:0/10:0) + Water => DG(10:0/30:0/0:0) + Phosphate; enzyme: Phosphatidic acid phosphohydrolase 1 (PAH1)
3. DG(10:0/30:0/0:0) + water => hydron + Palmitic acid + MG(10:0/0:0/0:0); enzyme: Lipase 3 (TGL3)
4. MG(10:0/0:0/0:0) + water => Palmitic acid + hydron + Glycerol; enzyme: Monoglyceride lipase (YJU3)

Pathway: Triacylglycerol metabolism TG(10:0/10:0/30:0) (PW007767)